tRNA charging in an organism or community that the file does not name
Subsystem of iJB785_no_zero_flux (pnnl-predictive-phenomics/syn_bmca), a genome-scale metabolic model of an organism or community that the file does not name. It holds 19 reactions and 24 genes.
The model file names no subsystems; reactions are grouped by the subsystem or pathway that their identifiers have in BiGG, VMH, KEGG or MetaCyc, so a group may be only a fragment of its pathway.

1. Tyrosyl-tRNA synthetase, EC 6.1.1.1
   ATP + TRNA(Tyr) + L-Tyrosine => AMP + Diphosphate + L-Tyrosyl-tRNA(Tyr)  (cytosol)
   Genes: SYNPCC7942_RS13060
   KEGG R02918; MetaNetX MNXR105001

2. Glutaminyl-tRNA synthetase, EC 6.1.1.18
   ATP + L-Glutamine + TRNA(Gln) => AMP + L-Glutaminyl-tRNA(Gln) + Diphosphate  (cytosol)
   Genes: SYNPCC7942_RS00590 and gatA and SYNPCC7942_RS11805 and SYNPCC7942_RS12160
   KEGG R03652; MetaNetX MNXR100257

3. Methionyl-tRNA synthetase, EC 6.1.1.10
   ATP + L-Methionine + TRNA(Met) => AMP + L-Methionyl-tRNA (Met) + Diphosphate  (cytosol)
   Genes: SYNPCC7942_RS05845
   KEGG R03659; MetaNetX MNXR101488

4. Seryl-tRNA synthetase, EC 6.1.1.11
   ATP + L-Serine + TRNA(Ser) => AMP + Diphosphate + L-Seryl-tRNA(Ser)  (cytosol)
   Genes: SYNPCC7942_RS02295
   KEGG R03662; MetaNetX MNXR104350

5. Prolyl-tRNA synthetase, EC 6.1.1.15
   ATP + L-Proline + TRNA(Pro) => AMP + Diphosphate + L-Prolyl-tRNA(Pro)  (cytosol)
   Genes: SYNPCC7942_RS09940
   KEGG R03661; MetaNetX MNXR103208

6. Glycyl-tRNA synthetase, EC 6.1.1.14
   ATP + Glycine + TRNA(Gly) => AMP + Glycyl-tRNA(Gly) + Diphosphate  (cytosol)
   Genes: SYNPCC7942_RS00095 and SYNPCC7942_RS12485
   KEGG R03654; MetaNetX MNXR100365

7. Cysteinyl-tRNA synthetase, EC 6.1.1.16, 6.1.1.15
   ATP + L-Cysteine + TRNA(Cys) => AMP + L-Cysteinyl-tRNA(Cys) + Diphosphate  (cytosol)
   Genes: SYNPCC7942_RS08475
   KEGG R03650; MetaNetX MNXR97018

8. Arginyl-tRNA synthetase, EC 6.1.1.19
   L-Arginine + ATP + TRNA(Arg) => AMP + L-Arginyl-tRNA(Arg) + Diphosphate  (cytosol)
   Genes: SYNPCC7942_RS08055
   KEGG R03646; MetaNetX MNXR95950

9. Tryptophanyl-tRNA synthetase, EC 6.1.1.2
   ATP + TRNA(Trp) + L-Tryptophan => AMP + Diphosphate + L-Tryptophanyl-tRNA(Trp)  (cytosol)
   Genes: SYNPCC7942_RS06690
   KEGG R03664; MetaNetX MNXR104948

10. Histidyl-tRNA synthetase, EC 6.1.1.21
   ATP + L-Histidine + TRNA(His) => AMP + L-Histidyl-tRNA(His) + Diphosphate  (cytosol)
   Genes: SYNPCC7942_RS11500
   KEGG R03655; MetaNetX MNXR100643

11. Phenylalanyl-tRNA synthetase, EC 6.1.1.20
   ATP + L-Phenylalanine + TRNA(Phe) => AMP + L-Phenylalanyl-tRNA(Phe) + Diphosphate  (cytosol)
   Genes: SYNPCC7942_RS06615 and SYNPCC7942_RS10470
   KEGG R03660; MetaNetX MNXR102634

12. Asparaginyl-tRNA synthetase, EC 6.1.1.22
   L-Asparagine + ATP + TRNA Asn C10H17O10PR2 => AMP + L-Asparaginyl-tRNA(Asn) + Diphosphate  (cytosol)
   Genes: SYNPCC7942_RS04290
   KEGG R03648; MetaNetX MNXR96064

13. Aspartyl-tRNA synthetase, EC 6.1.1.12, 6.1.1.23
   L-Aspartate + ATP + TRNA(Asp) => AMP + L-Aspartyl-tRNA(Asp) + Diphosphate  (cytosol)
   Genes: SYNPCC7942_RS06715
   KEGG R05577; MetaNetX MNXR96101

14. Threonyl-tRNA synthetase, EC 6.1.1.3
   ATP + L-Threonine + TRNA(Thr) => AMP + Diphosphate + L-Threonyl-tRNA(Thr)  (cytosol)
   Genes: SYNPCC7942_RS13275
   KEGG R03663; MetaNetX MNXR104848

15. Leucyl-tRNA synthetase, EC 6.1.1.4
   ATP + L-Leucine + TRNA(Leu) => AMP + L-Leucyl-tRNA(Leu) + Diphosphate  (cytosol)
   Genes: SYNPCC7942_RS09745
   KEGG R03657; MetaNetX MNXR101053

16. Isoleucyl-tRNA synthetase, EC 6.1.1.5
   ATP + L-Isoleucine + TRNA(Ile) => AMP + L-Isoleucyl-tRNA(Ile) + Diphosphate  (cytosol)
   Genes: SYNPCC7942_RS12380
   KEGG R03656; MetaNetX MNXR100820

17. Lysyl-tRNA synthetase, EC 6.1.1.6
   ATP + L-Lysine + TRNA(Lys) => AMP + L-Lysine-tRNA (Lys) + Diphosphate  (cytosol)
   Genes: SYNPCC7942_RS12270
   KEGG R03658; MetaNetX MNXR101264

18. Alanyl-tRNA synthetase, EC 6.1.1.7
   L-Alanine + ATP + TRNA(Ala) => L-Alanyl-tRNA(Ala) + AMP + Diphosphate  (cytosol)
   Genes: SYNPCC7942_RS04515
   MetaNetX MNXR95701

19. Valyl-tRNA synthetase, EC 6.1.1.9
   ATP + TRNA(Val) + L-Valine => AMP + Diphosphate + L-Valyl-tRNA(Val)  (cytosol)
   Genes: SYNPCC7942_RS03010
   KEGG R03665; MetaNetX MNXR105186